KBase model GCF_000010665.1: Lipopolysaccharide biosynthesis
Organism: Solidesulfovibrio magneticus RS-1
18 reactions and 6 genes.
The model file names no subsystems; reactions are grouped by the subsystem or pathway that their identifiers have in BiGG, VMH, KEGG or MetaCyc, so a group may be only a fragment of its pathway.

1. (R)-3-Hydroxytetradecanoly-[acyl-carrier-protein]:UDP-N-acetyl-glucosamine 3-O-(3-hydroxytetradecanoyl)transferase (rxn06729_c0), EC 2.3.1.129
   UDP-N-acetylglucosamine + H+ + HMA → UDP-3-O-(beta-hydroxymyristoyl)-N-acetylglucosamine + ACP  (cytosol)
   KEGG R04567

2. UDP-3-O-[(3R)-3-hydroxymyristoyl]-N-acetylglucosamine amidohydrolase (rxn03146_c0), EC 3.5.1.108
   H2O + UDP-3-O-(beta-hydroxymyristoyl)-N-acetylglucosamine → Acetate + UDP-3-O-(beta-hydroxymyristoyl)-D-glucosamine  (cytosol)
   KEGG R04587

3. (3R)-3-hydroxymyristoyl-[acyl-carrier protein]:UDP-3-O-[(3R)-3-hydroxymyristoyl]-alpha-D-glucosamine N-acetyltransferase (rxn06723_c0), EC 2.3.1.191
   UDP-3-O-(beta-hydroxymyristoyl)-D-glucosamine + HMA → UDP-2,3-bis(3-hydroxytetradecanoyl)glucosamine + ACP  (cytosol)
   KEGG R04550

4. UDP-2,3-bis[(3R)-3-hydroxymyristoyl]-alpha-D-glucosamine 2,3-bis[(3R)-3-hydroxymyristoyl]-beta-D-glucosaminyl 1-phosphate phosphohydrolase (rxn03130_c0), EC 3.6.1.54
   H2O + UDP-2,3-bis(3-hydroxytetradecanoyl)glucosamine → 2 H+ + UMP + Lipid X  (cytosol)
   KEGG R04549

5. UDP-2,3-bis(3-hydroxytetradecanoyl)glucosamine:2,3-bis-(3-hydroxytetradecanoyl)-alpha-D-glucosaminyl-1-phosphate 2,3-bis(3-hydroxytetradecanoyl)-glucosaminyltransferase (rxn03159_c0), EC 2.4.1.182
   UDP-2,3-bis(3-hydroxytetradecanoyl)glucosamine + Lipid X → UDP + Lipid A disaccharide  (cytosol)
   KEGG R04606

6. ATP:2,3,2',3'-tetrakis(3-hydroxytetradecanoyl)-D-glucosaminyl-beta-D-1,6-glucosaminyl-alpha-phosphate 4-O'-phosphotransferase (rxn03181_c0), EC 2.7.1.130
   ATP + Lipid A disaccharide ⇌ ADP + H+ + Lipid IV(A)  (cytosol)
   Genes: DMR_RS21190
   KEGG R04657

7. CMP-3-deoxy-D-manno-oct-2-ulosonate:lipid IVA 3-deoxy-D-manno-oct-2-ulosonate transferase (rxn03182_c0), EC 2.4.99.12
   CMP-KDO + Lipid IV(A) → CMP + H+ + KDO-lipid IV(A)  (cytosol)
   KEGG R04658

8. CMP-3-deoxy-D-manno-oct-2-ulosonate:(KDO)-lipid IVA 3-deoxy-D-manno-oct-2-ulosonate transferase (rxn03439_c0), EC 2.4.99.13
   CMP-KDO + KDO-lipid IV(A) → CMP + H+ + kdo2-lipid iva  (cytosol)
   KEGG R06285

9. Endotoxin Synthesis (lauroyl transferase) (rxn06865_c0), EC 2.3.1.-, 2.3.1.241
   kdo2-lipid iva + Dodecanoyl-ACP → Lauroyl-KDO2-lipid IV(A) + ACP  (cytosol)
   Genes: DMR_RS01315
   KEGG R05146

10. Endotoxin Synthesis (myristoyl transferase) (rxn06848_c0), EC 2.3.1.-
   Lauroyl-KDO2-lipid IV(A) + Myristoyl-ACP → kdo2-lipid a + ACP  (cytosol)
   KEGG R05075

11. phosphoenolpyruvate:D-arabinose-5-phosphate C-(1-carboxyvinyl)transferase (phosphate-hydrolysing, 2-carboxy-2-oxoethyl-forming) (rxn02331_c0), EC 2.5.1.55, 4.1.2.16
   H2O + Phosphoenolpyruvate + D-Arabinose5-phosphate → Phosphate + 3-Deoxy-D-manno-octulosonate8-phosphate  (cytosol)
   KEGG R03254

12. 3-Deoxy-D-manno-octulosonate-8-phosphate 8-phosphohydrolase (rxn02404_c0), EC 3.1.3.45
   H2O + 3-Deoxy-D-manno-octulosonate8-phosphate → Phosphate + KDO  (cytosol)
   Genes: DMR_RS12375
   KEGG R03350

13. CTP:3-deoxy-D-manno-octulosonate cytidylyltransferase (rxn02405_c0), EC 2.7.7.38
   CTP + KDO → PPi + H+ + CMP-KDO  (cytosol)
   Genes: DMR_RS19040
   KEGG R03351

14. D-glycero-beta-D-manno-heptose-7-phosphate aldose-ketose-isomerase (rxn03917_c0), EC 5.3.1.28
   Sedoheptulose7-phosphate → D-Glycero-D-manno-heptose7-phosphate  (cytosol)
   KEGG R09768

15. ATP:D-glycero-beta-D-manno-heptose 7-phosphate 1-phosphotransferase (rxn03918_c0), EC 2.7.1.167
   ATP + D-Glycero-D-manno-heptose7-phosphate → ADP + H+ + D-Glycero-D-manno-heptose1-7-bisphosphate  (cytosol)
   KEGG R05646

16. D-glycero-beta-D-manno-heptose 1,7-bisphosphate 7-phosphohydrolase (rxn03919_c0), EC 3.1.3.82
   H2O + D-Glycero-D-manno-heptose1-7-bisphosphate → Phosphate + D-Glycero-D-manno-heptose1-phosphate  (cytosol)
   Genes: DMR_RS00885
   KEGG R05647

17. ATP:D-glycero-beta-D-manno-heptose 1-phosphate adenylyltransferase (rxn03916_c0), EC 2.7.7.70
   ATP + D-Glycero-D-manno-heptose1-phosphate → PPi + ADP-D-glycero-D-manno-heptose  (cytosol)
   KEGG R05644

18. ADP-D-glycero-D-manno-heptose 6-epimerase (rxn03511_c0), EC 5.1.3.20
   ADP-D-glycero-D-manno-heptose ⇌ ADP-L-glycero-D-manno-heptose  (cytosol)
   Genes: DMR_RS09985
   KEGG R05176

Genes: DMR_RS21190, DMR_RS12375, DMR_RS00885, DMR_RS19040, DMR_RS01315, DMR_RS09985